A KEGG organism pathway
Organism: Treponema pallidum Fribourg-Blanc (Prokaryotes > Bacteria > Spirochaetota > Treponema)
Projected from a reference pathway through KEGG orthologs, so not all of it need apply to this organism.

Interactions and regulation (reference wiring, genes placed by orthology)
* Key: -> activation, -| inhibition, => induced expression, =| repressed expression, --- binding, -+- dissociation, ..> indirect effect, -/- lost interaction, ... state change.
* nifS -> thiI

Genes
* nifS (TPFB_0863): bifunctional cysteine sulfinate desulfinase/cysteine desulfurase [K04487; EC 2.8.1.7]
* thiI (TPFB_0559): thiamine biosynthesis ATP pyrophosphatase [K03151; EC 2.8.1.4]

This pathway is Sulfur relay system - Treponema pallidum Fribourg-Blanc.
KEGG pathway tpb04122
Class: Genetic Information Processing > Folding, sorting and degradation

Ubiquitin and ubiquitin-like proteins (Ubls) are signalling messengers that control many cellular functions, such as cell proliferation, apoptosis, and DNA repair. It is suggested that Ub-protein modification evolved from prokaryotic sulfurtransfer systems. Molybdenum cofactor (Moco) and thiamin are sulfur-containing cofactors whose biosynthesis includes a key sulfur transfer step that uses unique sulfur carrier proteins, MoaD and ThiS. Ubiquitin, MoaD, and ThiS are all structurally related proteins whose C-termini are activated through adenylation by homologous E1-like enzymes. s2T biosynthesis may share similar chemistry with Moco and thiamin synthesis. In Saccharomyces cerevisiae, Urm1 and Uba4 function as part of a ubl protein conjugation system, though they have sequence homology to bacterial sulfur-transfer enzymes and the ability to function in sulfur transfer.
